AGORA2 Staphylococcus aureus subsp aureus CIG1750: Nucleotide salvage pathway
Organism: Staphylococcus aureus subsp aureus CIG1750
4 reactions and 4 genes.

1. Adenine Phosphoribosyltransferase (ADPT), EC 2.4.2.7, 2.4.2.8
   Adenine + 5-Phospho-alpha-D-ribose 1-diphosphate -> AMP + Diphosphate  (cytosol)
   Genes: DH54_RS16015
   Rhea 16612; KEGG R00190; MetaNetX MNXR95482

2. Guanine Phosphoribosyltransferase (GUAPRT), EC 2.4.2.22, 2.4.2.7, 2.4.2.8
   Guanine + 5-Phospho-alpha-D-ribose 1-diphosphate -> GMP + Diphosphate  (cytosol)
   Genes: DH54_RS09520
   Rhea 25427; KEGG R01229; MetaNetX MNXR100409

3. Hypoxanthine Phosphoribosyltransferase (Hypoxanthine) (HXPRT), EC 2.4.2.8
   Hypoxanthine + 5-Phospho-alpha-D-ribose 1-diphosphate -> IMP + Diphosphate  (cytosol)
   Genes: DH54_RS09520
   Rhea 17976; KEGG R01132; MetaNetX MNXR100752

4. uracil phosphoribosyltransferase (UPPRT), EC 2.4.2.9
   5-Phospho-alpha-D-ribose 1-diphosphate + uracil -> Diphosphate + UMP  (cytosol)
   Genes: DH54_RS12965 and (DH54_RS12965 or DH54_RS18480)
   KEGG R00966; MetaNetX MNXR105142